# De Novo Triacylglycerol Biosynthesis TG(a-21:0/a-13:0/i-12:0) (SMP0110511, PW111554)

Organism: Bos taurus
Category: Metabolic

## Summary
A triglyceride (TG, triacylglycerol, TAG, or triacylglyceride) is an ester derived from glycerol and three fatty acids. Triglycerides are the main constituents of body fat in humans and other animals, as well as vegetable fat. They are also present in the blood to enable the bidirectional transference of adipose fat and blood glucose from the liver, and are a major component of human skin oils (Wikipedia). De novo biosynthesis of triglycerides is also known as the phosphatidic acid pathway, and it is mainly associated with the liver and adipose tissue. All membrane-localized enzymes are coloured dark green in the image. First, dihydroxyacetone phosphate (or glycerone phosphate) from glycolysis is used by the cytosolic enzyme glycerol-3-phosphate dehydrogenase [NAD(+)] to synthesize sn-glycerol 3-phosphate. Second, the mitochondrial outer membrane enzyme glycerol-3-phosphate acyltransferase esterifies an acyl-group to the sn-1 position of sn-glycerol 3-phosphate to form 1-acyl-sn-glycerol 3-phosphate (lysophosphatidic acid or LPA). The next three steps are localized to the endoplasmic reticulum membrane. The enzyme 1-acyl-sn-glycerol-3-phosphate acyltransferase converts LPA into phosphatidic acid (1,2-diacyl-sn-glycerol 3-phosphate) by esterifying an acyl-group to the sn-2 position of the glycerol backbone. Next, magnesium-dependent phosphatidate phosphatase catalyzes the conversion of phosphatidic acid into diacylglycerol. Last, the enzyme diacylglycerol O-acyltransferase synthesizes triacylglycerol from diacylglycerol and a fatty acyl-CoA.

## Reactions and transport
1. NADH + Dihydroxyacetone phosphate + Hydrogen Ion => NAD + Glycerol 3-phosphate; catalysed by Glycerol-3-phosphate dehydrogenase [NAD(+)], cytoplasmic (GPD1)
2. Anteisoheneicosanoyl-CoA + Glycerol 3-phosphate => Coenzyme A + LPA(a-21:0/0:0); catalysed by Dihydroxyacetone phosphate acyltransferase (GNPAT)
3. Transport: LPA(a-21:0/0:0) [Mitochondrial Outer Membrane] => LPA(a-21:0/0:0) [Endoplasmic Reticulum Membrane]
4. Anteisotridecanoyl-CoA + LPA(a-21:0/0:0) => Coenzyme A + PA(a-21:0/a-13:0); catalysed by 1-acyl-sn-glycerol-3-phosphate acyltransferase alpha (AGPAT1)
5. PA(a-21:0/a-13:0) + Water => DG(a-21:0/a-13:0/0:0) + Phosphate; catalysed by Lipin 1 (LPIN1)
6. DG(a-21:0/a-13:0/0:0) + Isododecanoyl-CoA => Coenzyme A + TG(a-21:0/a-13:0/i-12:0); catalysed by Diacylglycerol O-acyltransferase 1 (DGAT1)

## Linked pathways
Glycolysis via Dihydroxyacetone phosphate

## Proteins
Glycerol-3-phosphate dehydrogenase [NAD(+)], cytoplasmic (GPD1, Q5EA88); Dihydroxyacetone phosphate acyltransferase (GNPAT, A4IF87); Lipin 1 (LPIN1, E1BPE8); Diacylglycerol O-acyltransferase 1 (DGAT1, Q8MK44); 1-acyl-sn-glycerol-3-phosphate acyltransferase alpha (AGPAT1, Q95JH2)

## Metabolites
Anteisoheneicosanoyl-CoA; Anteisotridecanoyl-CoA; Coenzyme A; DG(a-21:0/a-13:0/0:0); Dihydroxyacetone phosphate; Glycerol 3-phosphate; Hydrogen Ion; Isododecanoyl-CoA; LPA(a-21:0/0:0); NAD; NADH; PA(a-21:0/a-13:0); Phosphate; TG(a-21:0/a-13:0/i-12:0); Water